One subsystem of Path2Models BMID000000142262, a genome-scale metabolic model of Dehalococcoides mccartyi DCMB5: 11 reactions and 9 genes.
The model assigns no subsystems; reactions are grouped by the KEGG pathway of their KEGG reaction, so a group may be only a fragment of its pathway. Arrows are two-way because the pipeline did not curate directions.

1. ATP:L-aspartate 4-phosphotransferase, EC 2.7.2.4
   ATP + L-aspartate(1-) <=> 4-phosphonato-L-aspartic acid(2-) + ADP  (intracellular)
   Genes: dcmb_1519

2. L-Aspartate-4-semialdehyde:NADP+ oxidoreductase (phosphorylating), EC 1.2.1.11
   H(+) + 4-phosphonato-L-aspartic acid(2-) + NADPH <=> L-aspartate 4-semialdehyde + NADP(+) + phosphate  (intracellular)
   Genes: dcmb_907

3. L-Homoserine:NAD+ oxidoreductase, EC 1.1.1.3
   H(+) + NADH(2-) + L-aspartate 4-semialdehyde <=> L-homoserine zwitterion + NAD(+)  (intracellular)
   Genes: dcmb_1069

4. L-homoserine:NADP+ oxidoreductase, EC 1.1.1.3
   H(+) + L-aspartate 4-semialdehyde + NADPH <=> L-homoserine zwitterion + NADP(+)  (intracellular)
   Genes: dcmb_1069

5. 2,3,4,5-Tetrahydrodipicolinate:NADP+ oxidoreductase, EC 1.3.1.26
   H(+) + NADPH + (S)-2,3-dihydrodipicolinate <=> (S)-2,3,4,5-tetrahydrodipicolinate(2-) + NADP(+)  (intracellular)
   Genes: dcmb_906

6. LL-2,6-diaminoheptanedioate:2-oxoglutarate aminotransferase, EC 2.6.1.83
   H(+) + H2O + (S)-2,3,4,5-tetrahydrodipicolinate(2-) + L-glutamate <=> 2-oxoglutarate + (2S,6S)-2,6-diaminopimelic acid dizwitterion  (intracellular)
   Genes: dcmb_707

7. LL-2,6-Diaminoheptanedioate 2-epimerase, EC 5.1.1.7
   (2S,6S)-2,6-diaminopimelic acid dizwitterion <=> meso-2,6-diaminopimelic acid dizwitterion  (intracellular)
   Genes: dcmb_708

8. meso-2,6-diaminoheptanedioate carboxy-lyase (L-lysine-forming), EC 4.1.1.20
   H(+) + meso-2,6-diaminopimelic acid dizwitterion <=> CO(2) + L-lysinium(1+)  (intracellular)
   Genes: dcmb_543

9. acetyl-CoA:2-oxoglutarate C-acetyltransferase (thioester-hydrolysing, carboxymethyl forming), EC 2.3.3.14, 4.1.3.21
   H2O + 2-oxoglutarate + acetyl-CoA(4-) <=> H(+) + (2R)-homocitrate + CoA  (intracellular)
   Genes: dcmb_1500

10. 2,3,4,5-Tetrahydrodipicolinate:NAD+ oxidoreductase, EC 1.3.1.26
   H(+) + NADH(2-) + (S)-2,3-dihydrodipicolinate <=> (S)-2,3,4,5-tetrahydrodipicolinate(2-) + NAD(+)  (intracellular)
   Genes: dcmb_906

11. L-aspartate-4-semialdehyde hydro-lyase [adding pyruvate and cyclizing; (2S,4S)-4-hydroxy-2,3,4,5-tetrahydrodipicolinate-forming], EC 4.3.3.-, 4.3.3.7
   pyruvate + L-aspartate 4-semialdehyde <=> H(+) + H2O + (4S)-4-hydroxy-2,3,4,5-tetrahydro-(2S)-dipicolinate  (intracellular)
   Genes: dcmb_908

Subsystem: Lysine biosynthesis